One subsystem of Path2Models BMID000000140584, a genome-scale metabolic model of Clostridium botulinum BKT015925: 20 reactions and 2893 genes (part 4 of 5).
The model assigns no subsystems; reactions are grouped by the KEGG pathway of their KEGG reaction, so a group may be only a fragment of its pathway. Arrows are two-way because the pipeline did not curate directions.

(continued) or MetaCyc_GHKW_185_MONOMER_1938 or MetaCyc_GHKW_185_MONOMER_1939 or MetaCyc_GHKW_185_MONOMER_1940 or MetaCyc_GHKW_185_MONOMER_1941 or MetaCyc_GHKW_185_MONOMER_1942 or MetaCyc_GHKW_185_MONOMER_1943 or MetaCyc_GHKW_185_MONOMER_1944 or MetaCyc_GHKW_185_MONOMER_1945 or MetaCyc_GHKW_185_MONOMER_1946 or MetaCyc_GHKW_185_MONOMER_1947 or MetaCyc_GHKW_185_MONOMER_1948 or MetaCyc_GHKW_185_MONOMER_1949 or MetaCyc_GHKW_185_MONOMER_1950 or MetaCyc_GHKW_185_MONOMER_1951 or MetaCyc_GHKW_185_MONOMER_1952 or MetaCyc_GHKW_185_MONOMER_1953 or MetaCyc_GHKW_185_MONOMER_1954 or MetaCyc_GHKW_185_MONOMER_1955 or MetaCyc_GHKW_185_MONOMER_1956 or MetaCyc_GHKW_185_MONOMER_1957 or MetaCyc_GHKW_185_MONOMER_1958 or MetaCyc_GHKW_185_MONOMER_1959 or MetaCyc_GHKW_185_MONOMER_1960 or MetaCyc_GHKW_185_MONOMER_1961 or MetaCyc_GHKW_185_MONOMER_1962 or MetaCyc_GHKW_185_MONOMER_1963 or MetaCyc_GHKW_185_MONOMER_1964 or MetaCyc_GHKW_185_MONOMER_1965 or MetaCyc_GHKW_185_MONOMER_1966 or MetaCyc_GHKW_185_MONOMER_1967 or MetaCyc_GHKW_185_MONOMER_1968 or MetaCyc_GHKW_185_MONOMER_1969 or MetaCyc_GHKW_185_MONOMER_1970 or MetaCyc_GHKW_185_MONOMER_1971 or MetaCyc_GHKW_185_MONOMER_1972 or MetaCyc_GHKW_185_MONOMER_1973 or MetaCyc_GHKW_185_MONOMER_1974 or MetaCyc_GHKW_185_MONOMER_1975 or MetaCyc_GHKW_185_MONOMER_1976 or MetaCyc_GHKW_185_MONOMER_1977 or MetaCyc_GHKW_185_MONOMER_1978 or MetaCyc_GHKW_185_MONOMER_1979 or MetaCyc_GHKW_185_MONOMER_1980 or MetaCyc_GHKW_185_MONOMER_1981 or MetaCyc_GHKW_185_MONOMER_1982 or MetaCyc_GHKW_185_MONOMER_1983 or MetaCyc_GHKW_185_MONOMER_1984 or MetaCyc_GHKW_185_MONOMER_1985 or MetaCyc_GHKW_185_MONOMER_1986 or MetaCyc_GHKW_185_MONOMER_1987 or MetaCyc_GHKW_185_MONOMER_1988 or MetaCyc_GHKW_185_MONOMER_1989 or MetaCyc_GHKW_185_MONOMER_1990 or MetaCyc_GHKW_185_MONOMER_1991 or MetaCyc_GHKW_185_MONOMER_1992 or MetaCyc_GHKW_185_MONOMER_1993 or MetaCyc_GHKW_185_MONOMER_1994 or MetaCyc_GHKW_185_MONOMER_1995 or MetaCyc_GHKW_185_MONOMER_1996 or MetaCyc_GHKW_185_MONOMER_1997 or MetaCyc_GHKW_185_MONOMER_1998 or MetaCyc_GHKW_185_MONOMER_1999 or MetaCyc_GHKW_185_MONOMER_2000 or MetaCyc_GHKW_185_MONOMER_2001 or MetaCyc_GHKW_185_MONOMER_2002 or MetaCyc_GHKW_185_MONOMER_2003 or MetaCyc_GHKW_185_MONOMER_2004 or MetaCyc_GHKW_185_MONOMER_2005 or MetaCyc_GHKW_185_MONOMER_2006 or MetaCyc_GHKW_185_MONOMER_2007 or MetaCyc_GHKW_185_MONOMER_2008 or MetaCyc_GHKW_185_MONOMER_2009 or MetaCyc_GHKW_185_MONOMER_2010 or MetaCyc_GHKW_185_MONOMER_2011 or MetaCyc_GHKW_185_MONOMER_2012 or MetaCyc_GHKW_185_MONOMER_2013 or MetaCyc_GHKW_185_MONOMER_2014 or MetaCyc_GHKW_185_MONOMER_2015 or MetaCyc_GHKW_185_MONOMER_2016 or MetaCyc_GHKW_185_MONOMER_2017 or MetaCyc_GHKW_185_MONOMER_2018 or MetaCyc_GHKW_185_MONOMER_2019 or MetaCyc_GHKW_185_MONOMER_2020 or MetaCyc_GHKW_185_MONOMER_2021 or MetaCyc_GHKW_185_MONOMER_2022 or MetaCyc_GHKW_185_MONOMER_2023 or MetaCyc_GHKW_185_MONOMER_2024 or MetaCyc_GHKW_185_MONOMER_2025 or MetaCyc_GHKW_185_MONOMER_2026 or MetaCyc_GHKW_185_MONOMER_2027 or MetaCyc_GHKW_185_MONOMER_2028 or MetaCyc_GHKW_185_MONOMER_2029 or MetaCyc_GHKW_185_MONOMER_2030 or MetaCyc_GHKW_185_MONOMER_2031 or MetaCyc_GHKW_185_MONOMER_2032 or MetaCyc_GHKW_185_MONOMER_2033 or MetaCyc_GHKW_185_MONOMER_2034 or MetaCyc_GHKW_185_MONOMER_2035 or MetaCyc_GHKW_185_MONOMER_2036 or MetaCyc_GHKW_185_MONOMER_2037 or MetaCyc_GHKW_185_MONOMER_2038 or MetaCyc_GHKW_185_MONOMER_2039 or MetaCyc_GHKW_185_MONOMER_2040 or MetaCyc_GHKW_185_MONOMER_2041 or MetaCyc_GHKW_185_MONOMER_2042 or MetaCyc_GHKW_185_MONOMER_2043 or MetaCyc_GHKW_185_MONOMER_2044 or MetaCyc_GHKW_185_MONOMER_2045 or MetaCyc_GHKW_185_MONOMER_2046 or MetaCyc_GHKW_185_MONOMER_2047 or MetaCyc_GHKW_185_MONOMER_2048 or MetaCyc_GHKW_185_MONOMER_2049 or MetaCyc_GHKW_185_MONOMER_2050 or MetaCyc_GHKW_185_MONOMER_2051 or MetaCyc_GHKW_185_MONOMER_2052 or MetaCyc_GHKW_185_MONOMER_2053 or MetaCyc_GHKW_185_MONOMER_2054 or MetaCyc_GHKW_185_MONOMER_2055 or MetaCyc_GHKW_185_MONOMER_2056 or MetaCyc_GHKW_185_MONOMER_2057 or MetaCyc_GHKW_185_MONOMER_2058 or MetaCyc_GHKW_185_MONOMER_2059 or MetaCyc_GHKW_185_MONOMER_2060 or MetaCyc_GHKW_185_MONOMER_2061 or MetaCyc_GHKW_185_MONOMER_2062 or MetaCyc_GHKW_185_MONOMER_2063 or MetaCyc_GHKW_185_MONOMER_2064 or MetaCyc_GHKW_185_MONOMER_2065 or MetaCyc_GHKW_185_MONOMER_2066 or MetaCyc_GHKW_185_MONOMER_2067 or MetaCyc_GHKW_185_MONOMER_2068 or MetaCyc_GHKW_185_MONOMER_2069 or MetaCyc_GHKW_185_MONOMER_2070 or MetaCyc_GHKW_185_MONOMER_2071 or MetaCyc_GHKW_185_MONOMER_2072 or MetaCyc_GHKW_185_MONOMER_2073 or MetaCyc_GHKW_185_MONOMER_2074 or MetaCyc_GHKW_185_MONOMER_2075 or MetaCyc_GHKW_185_MONOMER_2076 or MetaCyc_GHKW_185_MONOMER_2077 or MetaCyc_GHKW_185_MONOMER_2078 or MetaCyc_GHKW_185_MONOMER_2079 or MetaCyc_GHKW_185_MONOMER_2080 or MetaCyc_GHKW_185_MONOMER_2081 or MetaCyc_GHKW_185_MONOMER_2082 or MetaCyc_GHKW_185_MONOMER_2083 or MetaCyc_GHKW_185_MONOMER_2084 or MetaCyc_GHKW_185_MONOMER_2085 or MetaCyc_GHKW_185_MONOMER_2086 or MetaCyc_GHKW_185_MONOMER_2087 or MetaCyc_GHKW_185_MONOMER_2088 or MetaCyc_GHKW_185_MONOMER_2089 or MetaCyc_GHKW_185_MONOMER_2090 or MetaCyc_GHKW_185_MONOMER_2091 or MetaCyc_GHKW_185_MONOMER_2092 or MetaCyc_GHKW_185_MONOMER_2093 or MetaCyc_GHKW_185_MONOMER_2094 or MetaCyc_GHKW_185_MONOMER_2095 or MetaCyc_GHKW_185_MONOMER_2096 or MetaCyc_GHKW_185_MONOMER_2097 or MetaCyc_GHKW_185_MONOMER_2098 or MetaCyc_GHKW_185_MONOMER_2099 or MetaCyc_GHKW_185_MONOMER_2100 or MetaCyc_GHKW_185_MONOMER_2101 or MetaCyc_GHKW_185_MONOMER_2102 or MetaCyc_GHKW_185_MONOMER_2103 or MetaCyc_GHKW_185_MONOMER_2104 or MetaCyc_GHKW_185_MONOMER_2105 or MetaCyc_GHKW_185_MONOMER_2106 or MetaCyc_GHKW_185_MONOMER_2107 or MetaCyc_GHKW_185_MONOMER_2108 or MetaCyc_GHKW_185_MONOMER_2109 or MetaCyc_GHKW_185_MONOMER_2110 or MetaCyc_GHKW_185_MONOMER_2111 or MetaCyc_GHKW_185_MONOMER_2112 or MetaCyc_GHKW_185_MONOMER_2113 or MetaCyc_GHKW_185_MONOMER_2114 or MetaCyc_GHKW_185_MONOMER_2115 or MetaCyc_GHKW_185_MONOMER_2116 or MetaCyc_GHKW_185_MONOMER_2117 or MetaCyc_GHKW_185_MONOMER_2118 or MetaCyc_GHKW_185_MONOMER_2119 or MetaCyc_GHKW_185_MONOMER_2120 or MetaCyc_GHKW_185_MONOMER_2121 or MetaCyc_GHKW_185_MONOMER_2122 or MetaCyc_GHKW_185_MONOMER_2123 or MetaCyc_GHKW_185_MONOMER_2124 or MetaCyc_GHKW_185_MONOMER_2125 or MetaCyc_GHKW_185_MONOMER_2126 or MetaCyc_GHKW_185_MONOMER_2127 or MetaCyc_GHKW_185_MONOMER_2128 or MetaCyc_GHKW_185_MONOMER_2129 or MetaCyc_GHKW_185_MONOMER_2130 or MetaCyc_GHKW_185_MONOMER_2131 or MetaCyc_GHKW_185_MONOMER_2132 or MetaCyc_GHKW_185_MONOMER_2133 or MetaCyc_GHKW_185_MONOMER_2134 or MetaCyc_GHKW_185_MONOMER_2135 or MetaCyc_GHKW_185_MONOMER_2136 or MetaCyc_GHKW_185_MONOMER_2137 or MetaCyc_GHKW_185_MONOMER_2138 or MetaCyc_GHKW_185_MONOMER_2139 or MetaCyc_GHKW_185_MONOMER_2140 or MetaCyc_GHKW_185_MONOMER_2141 or MetaCyc_GHKW_185_MONOMER_2142 or MetaCyc_GHKW_185_MONOMER_2143 or MetaCyc_GHKW_185_MONOMER_2144 or MetaCyc_GHKW_185_MONOMER_2145 or MetaCyc_GHKW_185_MONOMER_2146 or MetaCyc_GHKW_185_MONOMER_2147 or MetaCyc_GHKW_185_MONOMER_2148 or MetaCyc_GHKW_185_MONOMER_2149 or MetaCyc_GHKW_185_MONOMER_2150 or MetaCyc_GHKW_185_MONOMER_2151 or MetaCyc_GHKW_185_MONOMER_2152 or MetaCyc_GHKW_185_MONOMER_2153 or MetaCyc_GHKW_185_MONOMER_2154 or MetaCyc_GHKW_185_MONOMER_2155 or MetaCyc_GHKW_185_MONOMER_2156 or MetaCyc_GHKW_185_MONOMER_2157 or MetaCyc_GHKW_185_MONOMER_2158 or MetaCyc_GHKW_185_MONOMER_2159 or MetaCyc_GHKW_185_MONOMER_2160 or MetaCyc_GHKW_185_MONOMER_2161 or MetaCyc_GHKW_185_MONOMER_2162 or MetaCyc_GHKW_185_MONOMER_2163 or MetaCyc_GHKW_185_MONOMER_2164 or MetaCyc_GHKW_185_MONOMER_2165 or MetaCyc_GHKW_185_MONOMER_2166 or MetaCyc_GHKW_185_MONOMER_2167 or MetaCyc_GHKW_185_MONOMER_2168 or MetaCyc_GHKW_185_MONOMER_2169 or MetaCyc_GHKW_185_MONOMER_2170 or MetaCyc_GHKW_185_MONOMER_2171 or MetaCyc_GHKW_185_MONOMER_2172 or MetaCyc_GHKW_185_MONOMER_2173 or MetaCyc_GHKW_185_MONOMER_2174 or MetaCyc_GHKW_185_MONOMER_2175 or MetaCyc_GHKW_185_MONOMER_2176 or MetaCyc_GHKW_185_MONOMER_2177 or MetaCyc_GHKW_185_MONOMER_2178 or MetaCyc_GHKW_185_MONOMER_2179 or MetaCyc_GHKW_185_MONOMER_2180 or MetaCyc_GHKW_185_MONOMER_2181 or MetaCyc_GHKW_185_MONOMER_2182 or MetaCyc_GHKW_185_MONOMER_2183 or MetaCyc_GHKW_185_MONOMER_2184 or MetaCyc_GHKW_185_MONOMER_2185 or MetaCyc_GHKW_185_MONOMER_2186 or MetaCyc_GHKW_185_MONOMER_2187 or MetaCyc_GHKW_185_MONOMER_2188 or MetaCyc_GHKW_185_MONOMER_2189 or MetaCyc_GHKW_185_MONOMER_2190 or MetaCyc_GHKW_185_MONOMER_2191 or MetaCyc_GHKW_185_MONOMER_2192 or MetaCyc_GHKW_185_MONOMER_2193 or MetaCyc_GHKW_185_MONOMER_2194 or MetaCyc_GHKW_185_MONOMER_2195 or MetaCyc_GHKW_185_MONOMER_2196 or MetaCyc_GHKW_185_MONOMER_2197 or MetaCyc_GHKW_185_MONOMER_2198 or MetaCyc_GHKW_185_MONOMER_2199 or MetaCyc_GHKW_185_MONOMER_2200 or MetaCyc_GHKW_185_MONOMER_2201 or MetaCyc_GHKW_185_MONOMER_2202 or MetaCyc_GHKW_185_MONOMER_2203 or MetaCyc_GHKW_185_MONOMER_2204 or MetaCyc_GHKW_185_MONOMER_2205 or MetaCyc_GHKW_185_MONOMER_2206 or MetaCyc_GHKW_185_MONOMER_2207 or MetaCyc_GHKW_185_MONOMER_2208 or MetaCyc_GHKW_185_MONOMER_2209 or MetaCyc_GHKW_185_MONOMER_2210 or MetaCyc_GHKW_185_MONOMER_2211 or MetaCyc_GHKW_185_MONOMER_2212 or MetaCyc_GHKW_185_MONOMER_2213 or MetaCyc_GHKW_185_MONOMER_2214 or MetaCyc_GHKW_185_MONOMER_2215 or MetaCyc_GHKW_185_MONOMER_2216 or MetaCyc_GHKW_185_MONOMER_2217 or MetaCyc_GHKW_185_MONOMER_2218 or MetaCyc_GHKW_185_MONOMER_2219 or MetaCyc_GHKW_185_MONOMER_2220 or MetaCyc_GHKW_185_MONOMER_2221 or MetaCyc_GHKW_185_MONOMER_2222 or MetaCyc_GHKW_185_MONOMER_2223 or MetaCyc_GHKW_185_MONOMER_2224 or MetaCyc_GHKW_185_MONOMER_2225 or MetaCyc_GHKW_185_MONOMER_2226 or MetaCyc_GHKW_185_MONOMER_2227 or MetaCyc_GHKW_185_MONOMER_2228 or MetaCyc_GHKW_185_MONOMER_2229 or MetaCyc_GHKW_185_MONOMER_2230 or MetaCyc_GHKW_185_MONOMER_2231 or MetaCyc_GHKW_185_MONOMER_2232 or MetaCyc_GHKW_185_MONOMER_2233 or MetaCyc_GHKW_185_MONOMER_2234 or MetaCyc_GHKW_185_MONOMER_2235 or MetaCyc_GHKW_185_MONOMER_2236 or MetaCyc_GHKW_185_MONOMER_2237 or MetaCyc_GHKW_185_MONOMER_2238 or MetaCyc_GHKW_185_MONOMER_2239 or MetaCyc_GHKW_185_MONOMER_2240 or MetaCyc_GHKW_185_MONOMER_2241 or MetaCyc_GHKW_185_MONOMER_2242 or MetaCyc_GHKW_185_MONOMER_2243 or MetaCyc_GHKW_185_MONOMER_2244 or MetaCyc_GHKW_185_MONOMER_2245 or MetaCyc_GHKW_185_MONOMER_2246 or MetaCyc_GHKW_185_MONOMER_2247 or MetaCyc_GHKW_185_MONOMER_2248 or MetaCyc_GHKW_185_MONOMER_2249 or MetaCyc_GHKW_185_MONOMER_2250 or MetaCyc_GHKW_185_MONOMER_2251 or MetaCyc_GHKW_185_MONOMER_2252 or MetaCyc_GHKW_185_MONOMER_2253 or MetaCyc_GHKW_185_MONOMER_2254 or MetaCyc_GHKW_185_MONOMER_2255 or MetaCyc_GHKW_185_MONOMER_2256 or MetaCyc_GHKW_185_MONOMER_2257 or MetaCyc_GHKW_185_MONOMER_2258 or MetaCyc_GHKW_185_MONOMER_2259 or MetaCyc_GHKW_185_MONOMER_2260 or MetaCyc_GHKW_185_MONOMER_2261 or MetaCyc_GHKW_185_MONOMER_2262 or MetaCyc_GHKW_185_MONOMER_2263 or MetaCyc_GHKW_185_MONOMER_2264 or MetaCyc_GHKW_185_MONOMER_2265 or MetaCyc_GHKW_185_MONOMER_2266 or MetaCyc_GHKW_185_MONOMER_2267 or MetaCyc_GHKW_185_MONOMER_2268 or MetaCyc_GHKW_185_MONOMER_2269 or MetaCyc_GHKW_185_MONOMER_2270 or MetaCyc_GHKW_185_MONOMER_2271 or MetaCyc_GHKW_185_MONOMER_2272 or MetaCyc_GHKW_185_MONOMER_2273 or MetaCyc_GHKW_185_MONOMER_2274 or MetaCyc_GHKW_185_MONOMER_2275 or MetaCyc_GHKW_185_MONOMER_2276 or MetaCyc_GHKW_185_MONOMER_2277 or MetaCyc_GHKW_185_MONOMER_2278 or MetaCyc_GHKW_185_MONOMER_2279 or MetaCyc_GHKW_185_MONOMER_2280 or MetaCyc_GHKW_185_MONOMER_2281 or MetaCyc_GHKW_185_MONOMER_2282 or MetaCyc_GHKW_185_MONOMER_2283 or MetaCyc_GHKW_185_MONOMER_2284 or MetaCyc_GHKW_185_MONOMER_2285 or MetaCyc_GHKW_185_MONOMER_2286 or MetaCyc_GHKW_185_MONOMER_2287 or MetaCyc_GHKW_185_MONOMER_2288 or MetaCyc_GHKW_185_MONOMER_2289 or MetaCyc_GHKW_185_MONOMER_2290 or MetaCyc_GHKW_185_MONOMER_2291 or MetaCyc_GHKW_185_MONOMER_2292 or MetaCyc_GHKW_185_MONOMER_2293 or MetaCyc_GHKW_185_MONOMER_2294 or MetaCyc_GHKW_185_MONOMER_2295 or MetaCyc_GHKW_185_MONOMER_2296 or MetaCyc_GHKW_185_MONOMER_2297 or MetaCyc_GHKW_185_MONOMER_2298 or MetaCyc_GHKW_185_MONOMER_2299 or MetaCyc_GHKW_185_MONOMER_2300 or MetaCyc_GHKW_185_MONOMER_2301 or MetaCyc_GHKW_185_MONOMER_2302 or MetaCyc_GHKW_185_MONOMER_2303 or MetaCyc_GHKW_185_MONOMER_2304 or MetaCyc_GHKW_185_MONOMER_2305 or MetaCyc_GHKW_185_MONOMER_2306 or MetaCyc_GHKW_185_MONOMER_2307 or MetaCyc_GHKW_185_MONOMER_2308 or MetaCyc_GHKW_185_MONOMER_2309 or MetaCyc_GHKW_185_MONOMER_2310 or MetaCyc_GHKW_185_MONOMER_2311 or MetaCyc_GHKW_185_MONOMER_2312 or MetaCyc_GHKW_185_MONOMER_2313 or MetaCyc_GHKW_185_MONOMER_2314 or MetaCyc_GHKW_185_MONOMER_2315 or MetaCyc_GHKW_185_MONOMER_2316 or MetaCyc_GHKW_185_MONOMER_2317 or MetaCyc_GHKW_185_MONOMER_2318 or MetaCyc_GHKW_185_MONOMER_2319 or MetaCyc_GHKW_185_MONOMER_2320 or MetaCyc_GHKW_185_MONOMER_2321 or MetaCyc_GHKW_185_MONOMER_2322 or MetaCyc_GHKW_185_MONOMER_2323 or MetaCyc_GHKW_185_MONOMER_2324 or MetaCyc_GHKW_185_MONOMER_2325 or MetaCyc_GHKW_185_MONOMER_2326 or MetaCyc_GHKW_185_MONOMER_2327 or MetaCyc_GHKW_185_MONOMER_2328 or MetaCyc_GHKW_185_MONOMER_2329 or MetaCyc_GHKW_185_MONOMER_2330 or MetaCyc_GHKW_185_MONOMER_2331 or MetaCyc_GHKW_185_MONOMER_2332 or MetaCyc_GHKW_185_MONOMER_2333 or MetaCyc_GHKW_185_MONOMER_2334 or MetaCyc_GHKW_185_MONOMER_2335 or MetaCyc_GHKW_185_MONOMER_2336 or MetaCyc_GHKW_185_MONOMER_2337 or MetaCyc_GHKW_185_MONOMER_2338 or MetaCyc_GHKW_185_MONOMER_2339 or MetaCyc_GHKW_185_MONOMER_2340 or MetaCyc_GHKW_185_MONOMER_2341 or MetaCyc_GHKW_185_MONOMER_2342 or MetaCyc_GHKW_185_MONOMER_2343 or MetaCyc_GHKW_185_MONOMER_2344 or MetaCyc_GHKW_185_MONOMER_2345 or MetaCyc_GHKW_185_MONOMER_2346 or MetaCyc_GHKW_185_MONOMER_2347 or MetaCyc_GHKW_185_MONOMER_2348 or MetaCyc_GHKW_185_MONOMER_2349 or MetaCyc_GHKW_185_MONOMER_2350 or MetaCyc_GHKW_185_MONOMER_2351 or MetaCyc_GHKW_185_MONOMER_2352 or MetaCyc_GHKW_185_MONOMER_2353 or MetaCyc_GHKW_185_MONOMER_2354 or MetaCyc_GHKW_185_MONOMER_2355 or MetaCyc_GHKW_185_MONOMER_2356 or MetaCyc_GHKW_185_MONOMER_2357 or MetaCyc_GHKW_185_MONOMER_2358 or MetaCyc_GHKW_185_MONOMER_2359 or MetaCyc_GHKW_185_MONOMER_2360 or MetaCyc_GHKW_185_MONOMER_2361 or MetaCyc_GHKW_185_MONOMER_2362 or MetaCyc_GHKW_185_MONOMER_2363 or MetaCyc_GHKW_185_MONOMER_2364 or MetaCyc_GHKW_185_MONOMER_2365 or MetaCyc_GHKW_185_MONOMER_2366 or MetaCyc_GHKW_185_MONOMER_2367 or MetaCyc_GHKW_185_MONOMER_2368 or MetaCyc_GHKW_185_MONOMER_2369 or MetaCyc_GHKW_185_MONOMER_2370 or MetaCyc_GHKW_185_MONOMER_2371 or MetaCyc_GHKW_185_MONOMER_2372 or MetaCyc_GHKW_185_MONOMER_2373 or MetaCyc_GHKW_185_MONOMER_2374 or MetaCyc_GHKW_185_MONOMER_2375 or MetaCyc_GHKW_185_MONOMER_2376 or MetaCyc_GHKW_185_MONOMER_2377 or MetaCyc_GHKW_185_MONOMER_2378 or MetaCyc_GHKW_185_MONOMER_2379 or MetaCyc_GHKW_185_MONOMER_2380 or MetaCyc_GHKW_185_MONOMER_2381 or MetaCyc_GHKW_185_MONOMER_2382 or MetaCyc_GHKW_185_MONOMER_2383 or MetaCyc_GHKW_185_MONOMER_2384 or MetaCyc_GHKW_185_MONOMER_2385 or MetaCyc_GHKW_185_MONOMER_2386 or MetaCyc_GHKW_185_MONOMER_2387 or MetaCyc_GHKW_185_MONOMER_2388 or MetaCyc_GHKW_185_MONOMER_2389 or MetaCyc_GHKW_185_MONOMER_2390 or MetaCyc_GHKW_185_MONOMER_2391 or MetaCyc_GHKW_185_MONOMER_2392 or MetaCyc_GHKW_185_MONOMER_2393 or MetaCyc_GHKW_185_MONOMER_2394 or MetaCyc_GHKW_185_MONOMER_2395 or MetaCyc_GHKW_185_MONOMER_2396 or MetaCyc_GHKW_185_MONOMER_2397 or MetaCyc_GHKW_185_MONOMER_2398 or MetaCyc_GHKW_185_MONOMER_2399 or MetaCyc_GHKW_185_MONOMER_2400 or MetaCyc_GHKW_185_MONOMER_2401 or MetaCyc_GHKW_185_MONOMER_2402 or MetaCyc_GHKW_185_MONOMER_2403 or MetaCyc_GHKW_185_MONOMER_2404 or MetaCyc_GHKW_185_MONOMER_2405 or MetaCyc_GHKW_185_MONOMER_2406 or MetaCyc_GHKW_185_MONOMER_2407 or MetaCyc_GHKW_185_MONOMER_2408 or MetaCyc_GHKW_185_MONOMER_2409 or MetaCyc_GHKW_185_MONOMER_2410 or MetaCyc_GHKW_185_MONOMER_2411 or MetaCyc_GHKW_185_MONOMER_2412 or MetaCyc_GHKW_185_MONOMER_2413 or MetaCyc_GHKW_185_MONOMER_2414 or MetaCyc_GHKW_185_MONOMER_2415 or MetaCyc_GHKW_185_MONOMER_2416 or MetaCyc_GHKW_185_MONOMER_2417 or MetaCyc_GHKW_185_MONOMER_2418 or MetaCyc_GHKW_185_MONOMER_2419 or MetaCyc_GHKW_185_MONOMER_2420 or MetaCyc_GHKW_185_MONOMER_2421 or MetaCyc_GHKW_185_MONOMER_2422 or MetaCyc_GHKW_185_MONOMER_2423 or MetaCyc_GHKW_185_MONOMER_2424 or MetaCyc_GHKW_185_MONOMER_2425 or MetaCyc_GHKW_185_MONOMER_2426 or MetaCyc_GHKW_185_MONOMER_2427 or MetaCyc_GHKW_185_MONOMER_2428 or MetaCyc_GHKW_185_MONOMER_2429 or MetaCyc_GHKW_185_MONOMER_2430 or MetaCyc_GHKW_185_MONOMER_2431 or MetaCyc_GHKW_185_MONOMER_2432 or MetaCyc_GHKW_185_MONOMER_2433 or MetaCyc_GHKW_185_MONOMER_2434 or MetaCyc_GHKW_185_MONOMER_2435 or MetaCyc_GHKW_185_MONOMER_2436 or MetaCyc_GHKW_185_MONOMER_2437 or MetaCyc_GHKW_185_MONOMER_2438 or MetaCyc_GHKW_185_MONOMER_2439 or MetaCyc_GHKW_185_MONOMER_2440 or MetaCyc_GHKW_185_MONOMER_2441 or MetaCyc_GHKW_185_MONOMER_2442 or MetaCyc_GHKW_185_MONOMER_2443 or MetaCyc_GHKW_185_MONOMER_2444 or MetaCyc_GHKW_185_MONOMER_2445 or MetaCyc_GHKW_185_MONOMER_2446 or MetaCyc_GHKW_185_MONOMER_2447 or MetaCyc_GHKW_185_MONOMER_2448 or MetaCyc_GHKW_185_MONOMER_2449 or MetaCyc_GHKW_185_MONOMER_2450 or MetaCyc_GHKW_185_MONOMER_2451 or MetaCyc_GHKW_185_MONOMER_2452 or MetaCyc_GHKW_185_MONOMER_2453 or MetaCyc_GHKW_185_MONOMER_2454 or MetaCyc_GHKW_185_MONOMER_2455 or MetaCyc_GHKW_185_MONOMER_2456 or MetaCyc_GHKW_185_MONOMER_2457 or MetaCyc_GHKW_185_MONOMER_2458 or MetaCyc_GHKW_185_MONOMER_2459 or MetaCyc_GHKW_185_MONOMER_2460 or MetaCyc_GHKW_185_MONOMER_2461 or MetaCyc_GHKW_185_MONOMER_2462 or MetaCyc_GHKW_185_MONOMER_2463 or MetaCyc_GHKW_185_MONOMER_2464 or MetaCyc_GHKW_185_MONOMER_2465 or MetaCyc_GHKW_185_MONOMER_2466 or MetaCyc_GHKW_185_MONOMER_2467 or MetaCyc_GHKW_185_MONOMER_2468 or MetaCyc_GHKW_185_MONOMER_2469 or MetaCyc_GHKW_185_MONOMER_2470 or MetaCyc_GHKW_185_MONOMER_2471 or MetaCyc_GHKW_185_MONOMER_2472 or MetaCyc_GHKW_185_MONOMER_2473 or MetaCyc_GHKW_185_MONOMER_2474 or MetaCyc_GHKW_185_MONOMER_2475 or MetaCyc_GHKW_185_MONOMER_2476 or MetaCyc_GHKW_185_MONOMER_2477 or MetaCyc_GHKW_185_MONOMER_2478 or MetaCyc_GHKW_185_MONOMER_2479 or MetaCyc_GHKW_185_MONOMER_2480 or MetaCyc_GHKW_185_MONOMER_2481 or MetaCyc_GHKW_185_MONOMER_2482 or MetaCyc_GHKW_185_MONOMER_2483 or MetaCyc_GHKW_185_MONOMER_2484 or MetaCyc_GHKW_185_MONOMER_2485 or MetaCyc_GHKW_185_MONOMER_2486 or MetaCyc_GHKW_185_MONOMER_2487 or MetaCyc_GHKW_185_MONOMER_2488 or MetaCyc_GHKW_185_MONOMER_2489 or MetaCyc_GHKW_185_MONOMER_2490 or MetaCyc_GHKW_185_MONOMER_2491 or MetaCyc_GHKW_185_MONOMER_2492 or MetaCyc_GHKW_185_MONOMER_2493 or MetaCyc_GHKW_185_MONOMER_2494 or MetaCyc_GHKW_185_MONOMER_2495 or MetaCyc_GHKW_185_MONOMER_2496 or MetaCyc_GHKW_185_MONOMER_2497 or MetaCyc_GHKW_185_MONOMER_2498 or MetaCyc_GHKW_185_MONOMER_2499 or MetaCyc_GHKW_185_MONOMER_2500 or MetaCyc_GHKW_185_MONOMER_2501 or MetaCyc_GHKW_185_MONOMER_2502 or MetaCyc_GHKW_185_MONOMER_2503 or MetaCyc_GHKW_185_MONOMER_2504 or MetaCyc_GHKW_185_MONOMER_2505 or MetaCyc_GHKW_185_MONOMER_2506 or MetaCyc_GHKW_185_MONOMER_2507 or MetaCyc_GHKW_185_MONOMER_2508 or MetaCyc_GHKW_185_MONOMER_2509 or MetaCyc_GHKW_185_MONOMER_2510 or MetaCyc_GHKW_185_MONOMER_2511 or MetaCyc_GHKW_185_MONOMER_2512 or MetaCyc_GHKW_185_MONOMER_2513 or MetaCyc_GHKW_185_MONOMER_2514 or MetaCyc_GHKW_185_MONOMER_2515 or MetaCyc_GHKW_185_MONOMER_2516 or MetaCyc_GHKW_185_MONOMER_2517 or MetaCyc_GHKW_185_MONOMER_2518 or MetaCyc_GHKW_185_MONOMER_2519 or MetaCyc_GHKW_185_MONOMER_2520 or MetaCyc_GHKW_185_MONOMER_2521 or MetaCyc_GHKW_185_MONOMER_2522 or MetaCyc_GHKW_185_MONOMER_2523 or MetaCyc_GHKW_185_MONOMER_2524 or MetaCyc_GHKW_185_MONOMER_2525 or MetaCyc_GHKW_185_MONOMER_2526 or MetaCyc_GHKW_185_MONOMER_2527 or MetaCyc_GHKW_185_MONOMER_2528 or MetaCyc_GHKW_185_MONOMER_2529 or MetaCyc_GHKW_185_MONOMER_2530 or MetaCyc_GHKW_185_MONOMER_2531 or MetaCyc_GHKW_185_MONOMER_2532 or MetaCyc_GHKW_185_MONOMER_2533 or MetaCyc_GHKW_185_MONOMER_2534 or MetaCyc_GHKW_185_MONOMER_2535 or MetaCyc_GHKW_185_MONOMER_2536 or MetaCyc_GHKW_185_MONOMER_2537 or MetaCyc_GHKW_185_MONOMER_2538 or MetaCyc_GHKW_185_MONOMER_2539 or MetaCyc_GHKW_185_MONOMER_2540 or MetaCyc_GHKW_185_MONOMER_2541 or MetaCyc_GHKW_185_MONOMER_2542

Subsystem: Pantothenate and CoA biosynthesis